GCF_964240785.1 (pascalaldo/bigg_models_data): Nucleotide Salvage Pathway
Organism: an organism or community that the file does not name
89 reactions and 82 genes.
The model file names no subsystems; reactions are grouped by the subsystem or pathway that their identifiers have in BiGG, VMH, KEGG or MetaCyc, so a group may be only a fragment of its pathway.

reaction | equation | compartment | EC | gene rule | PMID
ADK1: Adenylate kinase | AMP + ATP ⇌ 2 ADP | cytosol | 2.7.4.3 | CLOINNGCF_964240785_07640 | -
ADK3: Adentylate kinase (GTP) | AMP + GTP ⇌ ADP + GDP | cytosol | 2.7.4.10, 2.7.4.4 | CLOINNGCF_964240785_07640 | -
ADNCYC: Adenylate cyclase | ATP → CAMP + Diphosphate | cytosol | 4.6.1.1 | CLOINNGCF_964240785_02030 or CLOINNGCF_964240785_09710 | -
PDE1: 3',5'-cyclic-nucleotide phosphodiesterase | CAMP + H2O → AMP + H+ | cytosol | 3.1.4.17, 3.1.4.53 | CLOINNGCF_964240785_01020 or CLOINNGCF_964240785_19330 | -
ADPRDP: ADPribose diphosphatase | ADPribose + H2O → AMP + 2 H+ + Alpha-D-Ribose 5-phosphate | cytosol | 3.6.1.13 | CLOINNGCF_964240785_06020 or CLOINNGCF_964240785_08345 or CLOINNGCF_964240785_14195 | -
ATPHs: ATP amine hydrolysis (spontaneous) | ATP + H2O + H+ → ITP + Ammonium | cytosol | 3.5.4.17, 3.5.4.18 | none (spontaneous) | -
ADK4: Adentylate kinase (ITP) | AMP + ITP ⇌ ADP + IDP | cytosol | - | CLOINNGCF_964240785_07640 | -
NTPP9: Nucleoside triphosphate pyrophosphorylase (itp) | H2O + ITP → H+ + IMP + Diphosphate | cytosol | 3.6.1.-, 3.6.1.8, 3.6.1.9 | CLOINNGCF_964240785_09745 or CLOINNGCF_964240785_11850 | -
NTD11: 5'-nucleotidase (IMP) | H2O + IMP → Inosine + Phosphate | cytosol | 3.1.3.5, 3.1.3.99 | CLOINNGCF_964240785_12255 | -
INSH: Inosine hydrolase | H2O + Inosine → Hypoxanthine + D-Ribose | cytosol | 3.2.2.1, 3.2.2.2, 3.2.2.8 | CLOINNGCF_964240785_10385 | -
HXAND: Hypoxanthine dehydrogenase | H2O + Hypoxanthine + NAD+ → H+ + NADH + Xanthine | cytosol | 1.17.1.4 | (CLOINNGCF_964240785_03730 and CLOINNGCF_964240785_03735) or (CLOINNGCF_964240785_03725 and CLOINNGCF_964240785_03730 and CLOINNGCF_964240785_03735) | -
PUNP7: Purine-nucleoside phosphorylase (Xanthosine) | Phosphate + Xanthosine ⇌ Alpha-D-Ribose 1-phosphate + Xanthine | cytosol | 2.4.2.-, 2.4.2.1 | CLOINNGCF_964240785_13545 or CLOINNGCF_964240785_15785 | -
PUNP1: Purine-nucleoside phosphorylase (Adenosine) | Adenosine + Phosphate ⇌ Adenine + Alpha-D-Ribose 1-phosphate | cytosol | 2.4.2.1 | CLOINNGCF_964240785_10560 or CLOINNGCF_964240785_13545 or CLOINNGCF_964240785_15785 | -
ADD: Adenine deaminase | Adenine + H2O + H+ → Hypoxanthine + Ammonium | cytosol | 3.5.4.2 | CLOINNGCF_964240785_01735 or CLOINNGCF_964240785_10070 | -
HXPRT: Hypoxanthine phosphoribosyltransferase (Hypoxanthine) | Hypoxanthine + 5-Phospho-alpha-D-ribose 1-diphosphate → IMP + Diphosphate | cytosol | 2.4.2.8 | CLOINNGCF_964240785_00600 | -
PUNP5: Purine-nucleoside phosphorylase (Inosine) | Inosine + Phosphate ⇌ Hypoxanthine + Alpha-D-Ribose 1-phosphate | cytosol | 2.4.2.1, 2.4.2.15 | CLOINNGCF_964240785_13545 or CLOINNGCF_964240785_15785 | -
PUNP6: Purine-nucleoside phosphorylase (Deoxyinosine) | Deoxyinosine + Phosphate ⇌ 2-Deoxy-D-ribose 1-phosphate + Hypoxanthine | cytosol | 2.4.2.1, 2.4.2.4 | CLOINNGCF_964240785_13545 or CLOINNGCF_964240785_15785 | -
DURIPP: Deoxyuridine phosphorylase | Deoxyuridine + Phosphate ⇌ 2-Deoxy-D-ribose 1-phosphate + Uracil | cytosol | 2.4.2.1, 2.4.2.2, 2.4.2.3, 2.4.2.4 | CLOINNGCF_964240785_12510 or CLOINNGCF_964240785_13545 | -
PUNP2: Purine-nucleoside phosphorylase (Deoxyadenosine) | Deoxyadenosine + Phosphate ⇌ 2-Deoxy-D-ribose 1-phosphate + Adenine | cytosol | 2.4.2.1 | CLOINNGCF_964240785_13545 or CLOINNGCF_964240785_15785 | -
PUNP4: Purine-nucleoside phosphorylase (Deoxyguanosine) | Deoxyguanosine + Phosphate ⇌ 2-Deoxy-D-ribose 1-phosphate + Guanine | cytosol | 2.4.2.1, 2.4.2.4 | CLOINNGCF_964240785_13545 or CLOINNGCF_964240785_15785 | -
TMDPP: Thymidine phosphorylase | Phosphate + Thymidine ⇌ 2-Deoxy-D-ribose 1-phosphate + Thymine | cytosol | 2.4.2.2, 2.4.2.4 | CLOINNGCF_964240785_12510 | -
GUAD: Guanine deaminase | Guanine + H2O + H+ → Ammonium + Xanthine | cytosol | 3.5.4.3 | CLOINNGCF_964240785_06160 | -
XPPT: Xanthine phosphoribosyltransferase | 5-Phospho-alpha-D-ribose 1-diphosphate + Xanthine → Diphosphate + Xanthosine 5'-phosphate | cytosol | 2.4.2.22, 2.4.2.8 | CLOINNGCF_964240785_17705 | -
GUAPRT: Guanine phosphoribosyltransferase | Guanine + 5-Phospho-alpha-D-ribose 1-diphosphate → GMP + Diphosphate | cytosol | 2.4.2.22, 2.4.2.7, 2.4.2.8 | CLOINNGCF_964240785_00600 | -
GK1: Guanylate kinase (GMP:ATP) | ATP + GMP ⇌ ADP + GDP | cytosol | 2.7.4.8 | CLOINNGCF_964240785_09010 | -
PUNP3: Purine-nucleoside phosphorylase (Guanosine) | Guanosine + Phosphate ⇌ Guanine + Alpha-D-Ribose 1-phosphate | cytosol | 2.4.2.1, 2.4.2.15 | CLOINNGCF_964240785_13545 or CLOINNGCF_964240785_15785 | -
PYNP2r: Pyrimidine-nucleoside phosphorylase (uracil) | Phosphate + Uridine ⇌ Alpha-D-Ribose 1-phosphate + Uracil | cytosol | 2.4.2.2, 2.4.2.3 | CLOINNGCF_964240785_12510 or CLOINNGCF_964240785_14780 | -
UPPRT: Uracil phosphoribosyltransferase | 5-Phospho-alpha-D-ribose 1-diphosphate + Uracil → Diphosphate + UMP | cytosol | 2.4.2.9 | CLOINNGCF_964240785_04705 or CLOINNGCF_964240785_13305 | -
NTD2: 5'-nucleotidase (UMP) | H2O + UMP → Phosphate + Uridine | cytosol | 3.1.3.5 | CLOINNGCF_964240785_13390 | -
URIK1: Uridine kinase  ATPUridine | ATP + Uridine → ADP + H+ + UMP | cytosol | 2.7.1.213, 2.7.1.48 | CLOINNGCF_964240785_13800 or CLOINNGCF_964240785_19705 | -
UMPK: UMP kinase | ATP + UMP ⇌ ADP + UDP | cytosol | 2.7.4.14, 2.7.4.22, 2.7.4.4 | CLOINNGCF_964240785_12075 or CLOINNGCF_964240785_12720 | -
URIK2: Uridine kinase (GTP:Uridine) | GTP + Uridine → GDP + H+ + UMP | cytosol | 2.7.1.48 | CLOINNGCF_964240785_13800 or CLOINNGCF_964240785_19705 | -
ADPT: Adenine phosphoribosyltransferase | Adenine + 5-Phospho-alpha-D-ribose 1-diphosphate → AMP + Diphosphate | cytosol | 2.4.2.7, 2.4.2.8 | CLOINNGCF_964240785_13985 | -
CYTD: Cytidine deaminase | Cytidine + H2O + H+ → Ammonium + Uridine | cytosol | 3.5.4.5 | CLOINNGCF_964240785_11945 | -
CYTDK1: ATP:cytidine 5'-phosphotransferase | ATP + Cytidine → ADP + CMP + H+ | cytosol | 2.7.1.213, 2.7.1.48 | CLOINNGCF_964240785_13800 or CLOINNGCF_964240785_19705 | -
CYTDK2: Cytidine kinase (GTP) | Cytidine + GTP → CMP + GDP + H+ | cytosol | 2.7.1.213, 2.7.1.48 | CLOINNGCF_964240785_13800 or CLOINNGCF_964240785_19705 | -
CYTK1: Cytidylate kinase (CMP) | ATP + CMP ⇌ ADP + CDP | cytosol | 2.7.4.14, 2.7.4.25 | CLOINNGCF_964240785_12075 | -
NDPK3: Nucleoside-diphosphate kinase (ATP:CDP) | ATP + CDP ⇌ ADP + CTP | cytosol | 2.7.4.6 | CLOINNGCF_964240785_16045 | -
NTPP4: Nucleoside triphosphate pyrophosphorylase (ctp) | CTP + H2O → CMP + H+ + Diphosphate | cytosol | 3.6.1.65, 3.6.1.8, 3.6.1.9 | CLOINNGCF_964240785_03590 | -
RNTR3: Ribonucleoside triphosphate reductase  CTP | CTP + Reduced thioredoxin → DCTP + H2O + Oxidized thioredoxin | cytosol | 1.17.4.2 | CLOINNGCF_964240785_02130 or CLOINNGCF_964240785_05755 or CLOINNGCF_964240785_12605 | -
DCTPD: DCTP deaminase | DCTP + H2O + H+ → DUTP + Ammonium | cytosol | 3.5.4.13 | CLOINNGCF_964240785_13410 | -
DUTPDP: DUTP diphosphatase | DUTP + H2O → DUMP + H+ + Diphosphate | cytosol | 3.6.1.-, 3.6.1.23, 3.6.1.9 | CLOINNGCF_964240785_11500 | -
NTD1: 5'-nucleotidase (dUMP) | DUMP + H2O → Deoxyuridine + Phosphate | cytosol | 3.1.3.5, 3.1.3.89 | CLOINNGCF_964240785_13390 | -
DURIK1: Deoxyuridine kinase (ATP:Deoxyuridine) | ATP + Deoxyuridine → ADP + DUMP + H+ | cytosol | 2.7.1.145, 2.7.1.21 | CLOINNGCF_964240785_04235 | -
URIDK2r: Uridylate kinase (dUMP) | ATP + DUMP ⇌ ADP + DUDP | cytosol | 2.7.4.13, 2.7.4.4, 2.7.4.9 | CLOINNGCF_964240785_03615 or CLOINNGCF_964240785_12075 or CLOINNGCF_964240785_12720 | -
NDPK6: Nucleoside-diphosphate kinase (ATP:dUDP) | ATP + DUDP ⇌ ADP + DUTP | cytosol | 2.7.4.6 | CLOINNGCF_964240785_16045 | -
NDPK7: Nucleoside-diphosphate kinase (ATP:dCDP) | ATP + DCDP ⇌ ADP + DCTP | cytosol | 2.7.4.6 | CLOINNGCF_964240785_16045 | -
NTPP3: Nucleoside triphosphate pyrophosphorylase (dctp) | DCTP + H2O → DCMP + H+ + Diphosphate | cytosol | 3.6.1.12, 3.6.1.65, 3.6.1.9 | CLOINNGCF_964240785_03590 or CLOINNGCF_964240785_04360 | -
CYTK2: Cytidylate kinase (dCMP) | ATP + DCMP ⇌ ADP + DCDP | cytosol | 2.7.4.13, 2.7.4.14, 2.7.4.25 | CLOINNGCF_964240785_12075 | -
PYK4: Pyruvate kinase(4) | CDP + H+ + Phosphoenolpyruvate → CTP + Pyruvate | cytosol | 2.7.1.40 | CLOINNGCF_964240785_08775 | -
RNDR3: Ribonucleoside-diphosphate reductase (CDP) | CDP + Reduced thioredoxin → DCDP + H2O + Oxidized thioredoxin | cytosol | 1.17.4.1 | CLOINNGCF_964240785_01560 or CLOINNGCF_964240785_02870 or CLOINNGCF_964240785_05000 or CLOINNGCF_964240785_05860 or CLOINNGCF_964240785_07880 or CLOINNGCF_964240785_12605 or (CLOINNGCF_964240785_02860 and CLOINNGCF_964240785_02865) | -
DCYTD: Deoxycytidine deaminase | Deoxycytidine + H2O + H+ → Deoxyuridine + Ammonium | cytosol | 3.5.4.5 | CLOINNGCF_964240785_11945 or CLOINNGCF_964240785_13410 | -
DGK1: Deoxyguanylate kinase (dGMP:ATP) | ATP + DGMP ⇌ ADP + DGDP | cytosol | 2.7.4.12, 2.7.4.13, 2.7.4.8 | CLOINNGCF_964240785_09010 | -
NDPK5: Nucleoside-diphosphate kinase (ATP:dGDP) | ATP + DGDP ⇌ ADP + DGTP | cytosol | 2.7.4.6 | CLOINNGCF_964240785_16045 | -
NTPTP1: Nucleoside triphosphate tripolyhydrolase | DGTP + H2O → Deoxyguanosine + Inorganic triphosphate | cytosol | 3.1.5.1 | CLOINNGCF_964240785_04980 | -
DGUNC: Diguanylate cyclase | 2 GTP → Cyclic diguanosine monophosphate + 2 Diphosphate | cytosol | - | CLOINNGCF_964240785_05355 or CLOINNGCF_964240785_06350 or CLOINNGCF_964240785_08055 or CLOINNGCF_964240785_09240 or CLOINNGCF_964240785_09580 or CLOINNGCF_964240785_09615 or CLOINNGCF_964240785_10260 or CLOINNGCF_964240785_11485 or CLOINNGCF_964240785_11750 or CLOINNGCF_964240785_13270 or CLOINNGCF_964240785_14320 or CLOINNGCF_964240785_15110 or CLOINNGCF_964240785_16985 or CLOINNGCF_964240785_19565 | -
GTPHs: GTP amine hydrolysis (spontaneous) | GTP + H2O + H+ → Ammonium + XTP | cytosol | - | none (spontaneous) | -
NTPP11: Nucleoside triphosphate pyrophosphorylase (xtp) | H2O + XTP → H+ + Diphosphate + Xanthosine 5'-phosphate | cytosol | 3.6.1.-, 3.6.1.66 | CLOINNGCF_964240785_09745 or CLOINNGCF_964240785_11850 | -
GUACYC: Guanylate cyclase | GTP → 3',5'-Cyclic GMP + Diphosphate | cytosol | 4.6.1.1, 4.6.1.2 | CLOINNGCF_964240785_00795 or CLOINNGCF_964240785_09710 or CLOINNGCF_964240785_15110 or CLOINNGCF_964240785_16895 or CLOINNGCF_964240785_16985 or CLOINNGCF_964240785_19270 | -
PDE4: 3',5'-cyclic-nucleotide phosphodiesterase | 3',5'-Cyclic GMP + H2O → GMP + H+ | cytosol | 3.1.4.17, 3.1.4.35 | CLOINNGCF_964240785_01020 or CLOINNGCF_964240785_05925 or CLOINNGCF_964240785_15050 or CLOINNGCF_964240785_15110 or CLOINNGCF_964240785_19330 | -
LDGUNPD: Linear diguanylate phosphodiesterase | 5-Phosphoguanylyl(3->5)guanosine + H2O → 2 GMP + H+ | cytosol | - | CLOINNGCF_964240785_00795 | -
NDPK1: Nucleoside-diphosphate kinase (ATP:GDP) | ATP + GDP ⇌ ADP + GTP | cytosol | 2.7.4.6 | CLOINNGCF_964240785_16045 | -
NDPK2: Nucleoside-diphosphate kinase (ATP:UDP) | ATP + UDP ⇌ ADP + UTP | cytosol | 2.7.4.6 | CLOINNGCF_964240785_16045 | -
NTPP8: Nucleoside triphosphate pyrophosphorylase (utp) | H2O + UTP → H+ + Diphosphate + UMP | cytosol | 3.6.1.8, 3.6.1.9 | CLOINNGCF_964240785_07170 | -
RNTR4: Ribonucleoside triphosphate reductase  UTP | Reduced thioredoxin + UTP → DUTP + H2O + Oxidized thioredoxin | cytosol | 1.17.4.2 | CLOINNGCF_964240785_02130 or CLOINNGCF_964240785_05755 or CLOINNGCF_964240785_12605 | -
NNATr: Nicotinate-nucleotide adenylyltransferase | ATP + H+ + Nicotinate D-ribonucleotide ⇌ Deamino-NAD+ + Diphosphate | cytosol | 2.7.7.1, 2.7.7.18 | CLOINNGCF_964240785_10940 | -
NTD7: 5'-nucleotidase (AMP) | AMP + H2O → Adenosine + Phosphate | cytosol | 3.1.3.5 | CLOINNGCF_964240785_12255 | -
ADNK1: Adenosine kinase | Adenosine + ATP → ADP + AMP + H+ | cytosol | 2.7.1.20, 2.7.1.74 | CLOINNGCF_964240785_07640 | -
NTP3: Nucleoside-triphosphatase (GTP) | GTP + H2O → GDP + H+ + Phosphate | cytosol | 3.6.1.15, 3.6.1.5, 3.6.5.1, 3.6.5.2, 3.6.5.3, 3.6.5.4, 3.6.5.5, 3.6.5.6 | CLOINNGCF_964240785_03265 or CLOINNGCF_964240785_07495 or CLOINNGCF_964240785_09845 or CLOINNGCF_964240785_14065 or (CLOINNGCF_964240785_07495 and CLOINNGCF_964240785_07500 and CLOINNGCF_964240785_19740) | -
PYK2: Pyruvate kinase(2) | H+ + Phosphoenolpyruvate + UDP → Pyruvate + UTP | cytosol | 2.7.1.40 | CLOINNGCF_964240785_08775 | -
PYK3: Pyruvate kinase(3) | GDP + H+ + Phosphoenolpyruvate → GTP + Pyruvate | cytosol | 2.7.1.40 | CLOINNGCF_964240785_08775 | -
RNDR1: Ribonucleoside-diphosphate reductase (ADP) | ADP + Reduced thioredoxin → DADP + H2O + Oxidized thioredoxin | cytosol | 1.17.4.1 | CLOINNGCF_964240785_01560 or CLOINNGCF_964240785_02870 or CLOINNGCF_964240785_05000 or CLOINNGCF_964240785_05860 or CLOINNGCF_964240785_07880 or CLOINNGCF_964240785_12605 or (CLOINNGCF_964240785_02860 and CLOINNGCF_964240785_02865) | -
DADK: Deoxyadenylate kinase | ATP + DAMP ⇌ ADP + DADP | cytosol | 2.7.4.11, 2.7.4.13, 2.7.4.3 | CLOINNGCF_964240785_07640 | -
NDPK8: Nucleoside-diphosphate kinase (ATP:dADP) | ATP + DADP ⇌ ADP + DATP | cytosol | 2.7.4.6 | CLOINNGCF_964240785_16045 | -
DATPHs: DATP amine hydrolysis (spontaneous) | DATP + H2O + H+ → DITP(4-) + Ammonium | cytosol | - | none (spontaneous) | -
NTP11: Nucleoside-triphosphatase (dITP) | DITP(4-) + H2O → DIDP; 2'-deoxyinosine-5'-diphosphate(3-) + H+ + Phosphate | cytosol | - | CLOINNGCF_964240785_11850 | -
NTPP10: Nucleoside triphosphate pyrophosphorylase (ditp) | DITP(4-) + H2O → DIMP C10H12N4O7P + H+ + Diphosphate | cytosol | 3.6.1.-, 3.6.1.66 | CLOINNGCF_964240785_09745 or CLOINNGCF_964240785_11850 | -
NTD12: 5'-nucleotidase (dIMP) | DIMP C10H12N4O7P + H2O → Deoxyinosine + Phosphate | cytosol | - | - | -
NTPP5: Nucleoside triphosphate pyrophosphorylase (datp) | DATP + H2O → DAMP + H+ + Diphosphate | cytosol | 3.6.1.19, 3.6.1.9 | CLOINNGCF_964240785_04360 | -
RNDR2: Ribonucleoside-diphosphate reductase (GDP) | GDP + Reduced thioredoxin → DGDP + H2O + Oxidized thioredoxin | cytosol | 1.17.4.1 | CLOINNGCF_964240785_01560 or CLOINNGCF_964240785_02870 or CLOINNGCF_964240785_05000 or CLOINNGCF_964240785_05860 or CLOINNGCF_964240785_07880 or CLOINNGCF_964240785_12605 or (CLOINNGCF_964240785_02860 and CLOINNGCF_964240785_02865) | -
RNDR4: Ribonucleoside-diphosphate reductase (UDP) | Reduced thioredoxin + UDP → DUDP + H2O + Oxidized thioredoxin | cytosol | 1.17.4.1 | CLOINNGCF_964240785_01560 or CLOINNGCF_964240785_02870 or CLOINNGCF_964240785_05000 or CLOINNGCF_964240785_05860 or CLOINNGCF_964240785_07880 or CLOINNGCF_964240785_12605 or (CLOINNGCF_964240785_02860 and CLOINNGCF_964240785_02865) | -
RNTR1: Ribonucleoside triphosphate reductase  ATP | ATP + Reduced thioredoxin → DATP + H2O + Oxidized thioredoxin | cytosol | 1.17.4.2 | CLOINNGCF_964240785_02130 or CLOINNGCF_964240785_05755 or CLOINNGCF_964240785_12605 | -
RNTR2: Ribonucleoside triphosphate reductase  GTP | GTP + Reduced thioredoxin → DGTP + H2O + Oxidized thioredoxin | cytosol | 1.17.4.2 | CLOINNGCF_964240785_02130 or CLOINNGCF_964240785_05755 or CLOINNGCF_964240785_12605 | -
XTSNH: Xanthosine hydrolase | H2O + Xanthosine → D-Ribose + Xanthine | cytosol | 3.2.2.1 | CLOINNGCF_964240785_10385 | -
DTMPK: DTMP kinase | ATP + DTMP ⇌ ADP + DTDP | cytosol | 2.7.4.12, 2.7.4.13, 2.7.4.9 | CLOINNGCF_964240785_02090 | -
NDPK4: Nucleoside-diphosphate kinase (ATP:dTDP) | ATP + DTDP ⇌ ADP + DTTP | cytosol | 2.7.4.6 | CLOINNGCF_964240785_16045 | -
NTPP7: Nucleoside triphosphate pyrophosphorylase (dttp) | DTTP + H2O → DTMP + H+ + Diphosphate | cytosol | 3.6.1.19, 3.6.1.9 | CLOINNGCF_964240785_04360 or CLOINNGCF_964240785_07170 | -
NTD5: 5'-nucleotidase (dTMP) | DTMP + H2O → Phosphate + Thymidine | cytosol | 3.1.3.35, 3.1.3.5, 3.1.3.89 | CLOINNGCF_964240785_13390 | -
TMDK1: Thymidine kinase (ATP:thymidine) | ATP + Thymidine → ADP + DTMP + H+ | cytosol | 2.7.1.145, 2.7.1.21 | CLOINNGCF_964240785_04235 | -

Genes: CLOINNGCF_964240785_01735, CLOINNGCF_964240785_10070, CLOINNGCF_964240785_07640, CLOINNGCF_964240785_02030, CLOINNGCF_964240785_09710, CLOINNGCF_964240785_06020, CLOINNGCF_964240785_08345, CLOINNGCF_964240785_14195, CLOINNGCF_964240785_13985, CLOINNGCF_964240785_11945, CLOINNGCF_964240785_13800, CLOINNGCF_964240785_19705, CLOINNGCF_964240785_12075, CLOINNGCF_964240785_13410, CLOINNGCF_964240785_09010, CLOINNGCF_964240785_05355, CLOINNGCF_964240785_06350, CLOINNGCF_964240785_08055, CLOINNGCF_964240785_09240, CLOINNGCF_964240785_09580, CLOINNGCF_964240785_09615, CLOINNGCF_964240785_10260, CLOINNGCF_964240785_11485, CLOINNGCF_964240785_11750, CLOINNGCF_964240785_13270, CLOINNGCF_964240785_14320, CLOINNGCF_964240785_15110, CLOINNGCF_964240785_16985, CLOINNGCF_964240785_19565, CLOINNGCF_964240785_02090, CLOINNGCF_964240785_04235, CLOINNGCF_964240785_12510, CLOINNGCF_964240785_13545, CLOINNGCF_964240785_11500, CLOINNGCF_964240785_00795, CLOINNGCF_964240785_16895, CLOINNGCF_964240785_19270, CLOINNGCF_964240785_06160, CLOINNGCF_964240785_00600, CLOINNGCF_964240785_03730, CLOINNGCF_964240785_03735, CLOINNGCF_964240785_03725, CLOINNGCF_964240785_10385, CLOINNGCF_964240785_16045, CLOINNGCF_964240785_10940, CLOINNGCF_964240785_13390, CLOINNGCF_964240785_12255, CLOINNGCF_964240785_11850, CLOINNGCF_964240785_03265, CLOINNGCF_964240785_07495, CLOINNGCF_964240785_09845, CLOINNGCF_964240785_14065, CLOINNGCF_964240785_07500, CLOINNGCF_964240785_19740, CLOINNGCF_964240785_09745, CLOINNGCF_964240785_03590, CLOINNGCF_964240785_04360, CLOINNGCF_964240785_07170, CLOINNGCF_964240785_04980, CLOINNGCF_964240785_01020, CLOINNGCF_964240785_19330, CLOINNGCF_964240785_05925, CLOINNGCF_964240785_15050, CLOINNGCF_964240785_10560, CLOINNGCF_964240785_15785, CLOINNGCF_964240785_08775, CLOINNGCF_964240785_14780, CLOINNGCF_964240785_01560, CLOINNGCF_964240785_02870, CLOINNGCF_964240785_05000, CLOINNGCF_964240785_05860, CLOINNGCF_964240785_07880, CLOINNGCF_964240785_12605, CLOINNGCF_964240785_02860, CLOINNGCF_964240785_02865, CLOINNGCF_964240785_02130, CLOINNGCF_964240785_05755, CLOINNGCF_964240785_12720, CLOINNGCF_964240785_04705, CLOINNGCF_964240785_13305, CLOINNGCF_964240785_03615, CLOINNGCF_964240785_17705